L_lactis_NZ9000 (DriesClose/Validation-PaRMMoSaHN): NAD/NADP-NADH/NADPH cytosolic interconversion (yeast)
Organism: an organism or community that the file does not name
19 reactions and 3 genes.

reaction | equation | compartment | EC | gene rule | PMID
ATP:NAD+ 2'-phosphotransferase | ATP + NAD → H+ + ADP + NADP | cytosol | 2.7.1.23 | KDHFCO_02020 | -
ATP:NADH 2'-phosphotransferase | ATP + NADH → H+ + ADP + NADPH | cytosol | 2.7.1.86, 2.7.1.96 | KDHFCO_02020 | -
Isocitrate:NADP+ oxidoreductase (decarboxylating) | NADP + Isocitrate → CO2 + 2-Oxoglutarate + NADPH | cytosol | 1.1.1.42 | KDHFCO_03385 | -
Acetaldehyde:NADP+ oxidoreductase | H2O + NADP + Acetaldehyde → 2 H+ + NADPH + Acetate | cytosol | 1.2.1.4 | - | -
D-glucose-6-phosphate:NADP+ 1-oxidoreductase | NADP + D-glucose-6-phosphate ⇌ H+ + NADPH + 6-phospho-D-glucono-1-5-lactone | cytosol | 1.1.1.49 | KDHFCO_13005 | -
beta-D-Glucose-6-phosphate:NADP+ 1-oxoreductase | NADP + beta-D-Glucose 6-phosphate ⇌ H+ + NADPH + 6-phospho-D-glucono-1-5-lactone | cytosol | 1.1.1.49 | KDHFCO_13005 | -
D-glucose-6-phosphate:NADP+ 1-oxidoreductase | NADP + 6-O-phosphonato-alpha-D-glucopyranose ⇌ H+ + NADPH + 6-phospho-D-glucono-1-5-lactone | cytosol | 1.1.1.49 | KDHFCO_13005 | -
Isocitrate:NADP+ oxidoreductase (decarboxylating) | NADP + Isocitrate ⇌ H+ + NADPH + Oxalosuccinate | cytosol | 1.1.1.42 | KDHFCO_03385 | -
oxalosuccinate carboxy-lyase (2-oxoglutarate-forming) | H+ + Oxalosuccinate → CO2 + 2-Oxoglutarate | cytosol | 1.1.1.42 | KDHFCO_03385 | -
Isocitrate:NADP+ oxidoreductase | NADP + D-threo-Isocitric acid ⇌ H+ + NADPH + Oxalosuccinate | cytosol | 1.1.1.42 | KDHFCO_03385 | -
Isocitrate:NADP+ oxidoreductase | NADP + D-erythro-Isocitric acid ⇌ H+ + NADPH + Oxalosuccinate | cytosol | 1.1.1.42 | KDHFCO_03385 | -
6-Oxohexanoate:NADP oxidoreductase | H2O + NADP + 6-Oxohexanoate ⇌ 2 H+ + NADPH + Adipate | cytosol | 1.2.1.4 | - | -
NAD kinase (GTP) | NAD + GTP → H+ + NADP + GDP | cytosol | 2.7.1.23 | KDHFCO_02020 | -
NAD kinase (dATP) | NAD + dATP → H+ + NADP + dADP | cytosol | 2.7.1.23 | KDHFCO_02020 | -
NAD kinase (dGTP) | NAD + dGTP → H+ + NADP + dGDP | cytosol | 2.7.1.23 | KDHFCO_02020 | -
NAD kinase (dCTP) | NAD + dCTP → H+ + NADP + dCDP | cytosol | 2.7.1.23 | KDHFCO_02020 | -
NAD kinase (dTTP) | NAD + TTP → H+ + NADP + dTDP | cytosol | 2.7.1.23 | KDHFCO_02020 | -
Isocitrate:NADP+ oxidoreductase (decarboxylating) | NADP + D-threo-Isocitric acid → CO2 + 2-Oxoglutarate + NADPH | cytosol | 1.1.1.42 | KDHFCO_03385 | -
Isocitrate:NADP+ oxidoreductase (decarboxylating) | NADP + D-erythro-Isocitric acid → CO2 + 2-Oxoglutarate + NADPH | cytosol | 1.1.1.42 | KDHFCO_03385 | -